Thiamine metabolism in Salmonella enterica subsp enterica serovar Enteritidis str 77 0424
Subsystem of AGORA2 Salmonella enterica subsp enterica serovar Enteritidis str 77 0424, a genome-scale metabolic model of Salmonella enterica subsp enterica serovar Enteritidis str 77 0424, version 2.01. It holds 13 reactions and 14 genes.

1. 4-amino-5-hydroxymethyl-2-methylpyrimidine synthetase (AHMMPS)
   5-amino-1-(5-phospho-D-ribosyl)imidazole + H2O → 4-Amino-5-hydroxymethyl-2-methylpyrimidine + glycolaldehyde + 0.5 O2 + phosphate  (cytosol)
   Genes: SEEE0424_RS33125

2. hydroxymethylpyrimidine kinase (ATP) (HMPK1), EC 2.7.1.49
   4-Amino-5-hydroxymethyl-2-methylpyrimidine + ATP → 4-Amino-2-methyl-5-phosphomethylpyrimidine + ADP + H+  (cytosol)
   Genes: SEEE0424_RS38360

3. phosphomethylpyrimidine kinase (PMPK), EC 2.7.4.7
   4-Amino-2-methyl-5-phosphomethylpyrimidine + ATP → 2-Methyl-4-amino-5-hydroxymethylpyrimidine diphosphate + ADP  (cytosol)
   Genes: 891411.3.3105_18.peg

4. thiamine-phosphate diphosphorylase (TMPPP), EC 2.5.1.3
   2-Methyl-4-amino-5-hydroxymethylpyrimidine diphosphate + 4-Methyl-5-(2-phosphoethyl)-thiazole + H+ → Diphosphate + Thiamin monophosphate  (cytosol)
   Genes: SEEE0424_RS33120

5. thiamine-phosphate kinase (TMPK), EC 2.7.4.16
   ATP + Thiamin monophosphate → ADP + Thiamine diphosphate  (cytosol)
   Genes: SEEE0424_RS35680

6. Thiamine-phosphate diphosphorylase (TMPPP_1)
   2-Methyl-4-amino-5-hydroxymethylpyrimidine diphosphate + 4-Methyl-5-[2-(phosphonooxy)ethyl]-1,3-thiazole-2-carboxylate + 2 H+ ⇌ CO2 + Diphosphate + Thiamin monophosphate  (cytosol)
   Genes: 891411.3.1995_5.peg

7. 4-amino-2-methyl-5-phosphomethylpyrimidine synthetase (AMPMS2)
   5-amino-1-(5-phospho-D-ribosyl)imidazole + H2O + NAD+ → 4-Amino-2-methyl-5-phosphomethylpyrimidine + 2 Formate + 3 H+ + NADH  (cytosol)

8. 4-amino-2-methyl-5-phosphomethylpyrimidine synthetase (AMPMS3)
   5-amino-1-(5-phospho-D-ribosyl)imidazole + S-Adenosyl-L-methionine → 4-Amino-2-methyl-5-phosphomethylpyrimidine + carbon monoxide + 5-Deoxyadenosine + Formate + 2 H+ + L-methionine  (cytosol)
   Genes: 891411.3.1996_16.peg

9. hydroxyethylthiazole kinase (HETZK), EC 2.7.1.50
   4-Methyl-5-(2-hydroxyethyl)-thiazole + ATP → 4-Methyl-5-(2-phosphoethyl)-thiazole + ADP + H+  (cytosol)
   Genes: SEEE0424_RS38365

10. tRNA uracil 4-sulfurtransferase (THII)
   Adenylyl-[ThiS protein] + S-sulfanylcysteine-[IscS protein] + NADPH ⇌ AMP + HS-[IscS protein] + NADP+ + Thiocarboxy-[ThiS protein]  (cytosol)
   Genes: 891411.3.2531_21.peg

11. Thiazole synthase (DXYTST)
   1-deoxy-D-xylulose 5-phosphate + Iminoglycine + Thiocarboxy-[ThiS protein] ⇌ 2-[(2R,5Z)-2-Carboxy-4-methylthiazol-5(2H)-ylidene]ethyl phosphate + 2 H2O + H+ + [ThiS protein]  (cytosol)
   Genes: 891411.3.1992.peg

12. thiazole phosphate synthesis (THZPSN)
   ATP + L-cysteine + 1-deoxy-D-xylulose 5-phosphate + L-tyrosine → 4-Hydroxy-benzyl alcohol + 4-Methyl-5-(2-phosphoethyl)-thiazole + L-alanine + AMP + CO2 + H2O + H+ + Diphosphate  (cytosol)
   Genes: SEEE0424_RS33110 and unknown genes and SEEE0424_RS33115 and SEEE0424_RS33105

13. thiamine kinase (TMK), EC 2.7.1.89
   ATP + Thiamin → ADP + H+ + Thiamin monophosphate  (cytosol)
   Genes: SEEE0424_RS40285